SRR9222191.asm1 (Gibbons-Lab/2021_microbiome_course_data): Pyruvate metabolism
Organism: an organism or community that the file does not name
14 reactions and 21 genes.
The model file names no subsystems; reactions are grouped by the subsystem or pathway that their identifiers have in BiGG, VMH, KEGG or MetaCyc, so a group may be only a fragment of its pathway.

- Acetate + ATP ⇌ Acetyl phosphate + ADP in the cytosol. Acetate kinase (EC 2.7.2.1, 2.7.2.15), encoded by k79_141_88.
- Acetyl-CoA + Phosphate ⇌ Acetyl phosphate + Coenzyme A in the cytosol. Phosphotransacetylase (EC 2.3.1.8), encoded by k79_35_59 or k79_60_106.
- L-Lactaldehyde + Nicotinamide adenine dinucleotide ⇌ H+ + Methylglyoxal + Nicotinamide adenine dinucleotide - reduced in the cytosol. Alcohol dehydrogenase (L-lactaldehyde) (EC 1.1.1.21, 1.1.1.6, 1.1.1.78), encoded by k79_51_7.
- H2O + Methylglyoxal + Nicotinamide adenine dinucleotide → 2 H+ + Nicotinamide adenine dinucleotide - reduced + Pyruvate in the cytosol. PANO, encoded by k79_104_64.
- D-Lactate + Nicotinamide adenine dinucleotide ⇌ H+ + Nicotinamide adenine dinucleotide - reduced + Pyruvate in the cytosol. D-lactate dehydrogenase (EC 1.1.1.28), encoded by k79_51_3.
- Coenzyme A + Pyruvate → Acetyl-CoA + Formate in the cytosol. Pyruvate formate lyase (EC 2.3.1.54), encoded by k79_35_46 or k79_35_47 or k79_73_15 or (k79_35_46 and k79_35_47).
- Acetaldehyde + Coenzyme A + Nicotinamide adenine dinucleotide ⇌ Acetyl-CoA + H+ + Nicotinamide adenine dinucleotide - reduced in the cytosol. Acetaldehyde dehydrogenase (acetylating) (EC 1.2.1.10), encoded by k79_139_81 or k79_59_78 or k79_60_74.
- Coenzyme A + Flavodoxin (oxidized) - obsolete + H+ + Pyruvate → Acetyl-CoA + CO2 + Flavodoxin (reduced) - obsolete in the cytosol. Pyruvate flavodoxin oxidoreductase (EC 1.2.7.-, 1.2.7.1), encoded by k79_13_12.
- Acetol cytosol + H+ + Nicotinamide adenine dinucleotide phosphate - reduced → (S)-Propane-1,2-diol + Nicotinamide adenine dinucleotide phosphate in the cytosol. Aldose reductase (acetol), encoded by k79_134_9 or k79_53_10 or k79_60_74.
- L-Lactate ⇌ D-Lactate in the cytosol. Lactate racemase (EC 5.1.2.1), encoded by k79_139_163.
- ATP [cytosol] + H2O [cytosol] + Sodium [cytosol] → ADP [cytosol] + H+ [cytosol] + Sodium [extracellular space] + Phosphate [cytosol]. Sodium transport out via ABC system (EC 3.6.3.15, 3.6.3.7), encoded by k79_132_51 or k79_40_33.
- H+ + Oxaloacetate → CO2 + Pyruvate in the cytosol. Oxaloacetate decarboxylase (EC 1.1.1.38, 1.1.1.40, 4.1.1.3), encoded by k79_60_106 or k79_75_29.
- Acetaldehyde + H+ + Nicotinamide adenine dinucleotide - reduced ⇌ Ethanol + Nicotinamide adenine dinucleotide in the cytosol. Alcohol dehydrogenase  reverse rxn  acetaldehyde   ethanol (EC 1.1.1.1, 1.1.1.71), encoded by k79_41_18.
- Ethanol + Nicotinamide adenine dinucleotide ⇌ Acetaldehyde + H+ + Nicotinamide adenine dinucleotide - reduced in the cytosol. Alcohol dehydrogenase (ethanol) (EC 1.1.1.1, 1.1.1.71), encoded by k79_139_81 or k79_29_30 or k79_41_18 or k79_59_78 or k79_60_74.